D-alanine metabolism in Mus musculus
Subsystem of Mus musculus (BaloniLab/iMiceBrain), a genome-scale metabolic model of Mus musculus. It holds 3 reactions and 3 genes.

1. D-Alanine transport to perixosome
   D-Alanine [cytoplasm] => D-Alanine [peroxisome]

2. D-Alanine Oxidase (x), EC 1.4.3.19, 1.4.3.3
   Oxygen + H2O + D-Alanine => Hydrogen Peroxide + Pyruvate + Ammonium  (peroxisome)
   Genes: Dao

3. Pyruvate peroxisomal transport via proton symport
   H+ [cytoplasm] + Pyruvate [cytoplasm] <=> H+ [peroxisome] + Pyruvate [peroxisome]
   Genes: Slc16a1 or Slc16a7